map00380 in Lactiplantibacillus plantarum WCFS1
Subsystem of LPL_AU2 (Devlin-Moyer/macaw), a genome-scale metabolic model of Lactiplantibacillus plantarum WCFS1. It holds 6 reactions and 17 genes.

1. L-aspartate oxidase, EC 1.4.3.16, 1.4.3.2
   L-Aspartate + H2O + O2 → Ammonium + Oxaloacetate + Hydrogen peroxide  (cytosol)
   Genes: (lp_0952) or (lp_0055) or (lp_3125) or (lp_1113) or (lp_2733) or (lp_2732) or (lp_3244) or (lp_0244) or (lp_3491) or (lp_0127) or (lp_1425) or (lp_1424)

2. Catalase, EC 1.11.1.21, 1.11.1.6
   2 Hydrogen peroxide → 2 H2O + O2  (cytosol)
   Genes: lp_3578

3. Aminobutyraldehyde dehydrogenase, EC 1.2.1.-, 1.2.1.19, 1.2.1.3
   4-Aminobutanal + H2O + NAD+ → 2 H+ + 4-Aminobutanoate + NADH  (cytosol)
   Genes: (lp_0047) or (lp_3092)

4. Phenylpyruvate decarboxylase, EC 4.1.1.-, 4.1.1.43
   Phenylpyruvate + H+ → CO2 + Phenylacetaldehyde  (cytosol)
   Genes: lp_3665

5. Tryptophan transaminase, EC 2.6.1.27
   2-Oxoglutarate + L-Tryptophan ⇌ L-Glutamate + Indolepyruvate C11H8NO3  (cytosol)
   Genes: lp_1280

6. D-Glyceraldehyde dehydrogenase, EC 1.2.1.3
   H2O + NAD+ + D-Glyceraldehyde ⇌ 2 H+ + NADH + (R)-Glycerate  (cytosol)
   Genes: (lp_0047) or (lp_3092)